Pyrimidine synthesis in Helicobacter pylori Hp P 74
Subsystem of AGORA2 Helicobacter pylori Hp P 74, a genome-scale metabolic model of Helicobacter pylori Hp P 74, version 2.01. It holds 9 reactions and 11 genes.
Reactions are grouped by the subsystem they have in other AGORA2 strains.

1. Carbamoyl-Phosphate Synthase (Glutamine-Hydrolysing) (CBPS), EC 6.3.5.5
   2 ATP + L-glutamine + H2O + Bicarbonate → 2 ADP + Carbamoyl phosphate + L-glutamate + 2 H+ + phosphate  (cytoplasm)
   Genes: 992091.3.1542_1.peg or 992091.3.410_4.peg

2. aspartate carbamoyltransferase (ASPCT), EC 2.1.3.2
   L-aspartate + Carbamoyl phosphate → N-Carbamoyl-L-aspartate + H+ + phosphate  (cytoplasm)
   Genes: 992091.3.1037_5.peg

3. Dihydroorotase (DHORTS), EC 3.5.2.3
   (S)-dihydroorotate + H2O ⇌ N-Carbamoyl-L-aspartate + H+  (cytoplasm)
   Genes: 992091.3.1202_6.peg

4. CTP Synthase (Glutamine) (CTPS2), EC 6.3.4.2
   ATP + L-glutamine + H2O + UTP → ADP + CTP + L-glutamate + 2 H+ + phosphate  (cytoplasm)
   Genes: 992091.3.1019_19.peg

5. dihydoorotic acid dehydrogenase (quinone8) (DHORD2), EC 1.3.5.2
   (S)-dihydroorotate + Ubiquinone-8 → Orotate + Ubiquinol-8  (cytoplasm)
   Genes: 992091.3.1108_7.peg

6. Orotidine-5-phosphate pyrophosphate phosphoribosyltransferase (OROTPT), EC 2.4.2.10
   Orotate + 5-Phospho-alpha-D-ribose 1-diphosphate → Orotidine 5-phosphate + Diphosphate  (cytoplasm)
   Genes: 992091.3.433_13.peg

7. Orotidine-5-Phosphate Decarboxylase (OMPDC), EC 4.1.1.23
   H+ + Orotidine 5-phosphate → CO2 + UMP  (cytoplasm)
   Genes: 992091.3.225_14.peg

8. dihydroorotic acid (menaquinone-8) (DHORD5), EC 1.3.5.2
   (S)-dihydroorotate + Menaquinone 8 → Menaquinol 8 + Orotate  (cytoplasm)
   Genes: 992091.3.1108_7.peg

9. yUMP synthetase (YUMPS), EC 4.2.1.70
   alpha-D-Ribose 5-phosphate + uracil ⇌ H2O + Pseudouridine 5-phosphate  (cytoplasm)
   Genes: (unknown gene and AYS53_RS03240) or (AYS53_RS06535 and unknown genes and AYS53_RS00260 and unknown genes